Heme synthesis in Helicobacter bilis ATCC 43879
Subsystem of AGORA 1.03 Helicobacter bilis ATCC 43879, a genome-scale metabolic model of Helicobacter bilis ATCC 43879. It holds 8 reactions and 7 genes.

1. Ferrochelatase, Cytosol
   Fe2+ + Protoporphyrin => 2 proton + Protoheme  (cytosol)
   Genes: 613026.4.peg.1378

2. glutamate-1-semialdehyde aminotransferase, EC 5.4.3.8
   L-Glutamate 1-semialdehyde <=> 5-Amino-4-oxopentanoate  (cytosol)
   Genes: 613026.4.peg.920

3. Porphobilinogen Synthase, EC 4.2.1.24
   2 5-Amino-4-oxopentanoate => 2 Water + proton + Porphobilinogen  (cytosol)
   Genes: 613026.4.peg.110

4. Hydroxymethylbilane Synthase, EC 2.5.1.61, 4.3.1.8
   Water + 4 Porphobilinogen => Hydroxymethylbilane + 4 Ammonium  (cytosol)
   Genes: 613026.4.peg.538

5. Uroporphyrinogen-Iii Synthase, EC 4.2.1.75
   Hydroxymethylbilane => Water + Uroporphyrinogen III  (cytosol)
   Genes: 613026.4.peg.1237

6. Uroporphyrinogen Decarboxylase (Uroporphyrinogen Iii), EC 4.1.1.37
   4 proton + Uroporphyrinogen III => 4 carbon dioxide + Coproporphyrinogen III  (cytosol)
   Genes: 613026.4.peg.1184

7. Coproporphyrinogen Oxidase (O2 Required), EC 1.3.3.3
   Coproporphyrinogen III + 2 proton + O2 => 2 carbon dioxide + 2 Water + Protoporphyrinogen IX  (cytosol)
   Genes: 613026.4.peg.2058

8. uroporphyrinogen decarboxylase (uroporphyrinogen I)
   UroporphyrinogenI + 4 proton => 4 carbon dioxide + Coproporphyrinogen I  (cytosol)
   Genes: 613026.4.peg.1184